A KEGG organism pathway
Organism: Bordetella pertussis B1917 (Prokaryotes > Bacteria > Betaproteobacteria > Bordetella)
Projected from a reference pathway through KEGG orthologs, so not all of it need apply to this organism.

## Reaction sequence 1
(1) 5-Phospho-alpha-D-ribose 1-diphosphate + L-Glutamine => 5-Phosphoribosylamine. 5-Phosphoribosylamine + Diphosphate + L-Glutamate <=> L-Glutamine + 5-Phospho-alpha-D-ribose 1-diphosphate + H2O (R01072, EC 2.4.2.14). Catalysed by amidophosphoribosyltransferase: purF (B1917_2444).
(2) 5-Phosphoribosylamine => 5'-Phosphoribosylglycinamide. ATP + 5-Phosphoribosylamine + Glycine <=> ADP + Orthophosphate + 5'-Phosphoribosylglycinamide (R04144, EC 6.3.4.13). Catalysed by phosphoribosylamine---glycine ligase: purD (B1917_2217).
(3) 5'-Phosphoribosylglycinamide => 5'-Phosphoribosyl-N-formylglycinamide. Formate + ATP + 5'-Phosphoribosylglycinamide <=> ADP + Orthophosphate + 5'-Phosphoribosyl-N-formylglycinamide (R06974, EC 6.3.1.21). Catalysed by phosphoribosylglycinamide formyltransferase 2: purT (B1917_0487).
(4) 5'-Phosphoribosyl-N-formylglycinamide => 2-(Formamido)-N1-(5'-phosphoribosyl)acetamidine. ATP + 5'-Phosphoribosyl-N-formylglycinamide + L-Glutamine + H2O <=> ADP + Orthophosphate + 2-(Formamido)-N1-(5'-phosphoribosyl)acetamidine + L-Glutamate (R04463, EC 6.3.5.3). Catalysed by phosphoribosylformylglycinamidine synthase: purL (B1917_1184).
(5) 2-(Formamido)-N1-(5'-phosphoribosyl)acetamidine => Aminoimidazole ribotide. ATP + 2-(Formamido)-N1-(5'-phosphoribosyl)acetamidine <=> ADP + Orthophosphate + Aminoimidazole ribotide (R04208, EC 6.3.3.1). Catalysed by phosphoribosylformylglycinamidine cyclo-ligase: purM (B1917_0246).
(6) Aminoimidazole ribotide => 5-Carboxyamino-1-(5-phospho-D-ribosyl)imidazole. ATP + Aminoimidazole ribotide + HCO3- <=> ADP + Orthophosphate + 5-Carboxyamino-1-(5-phospho-D-ribosyl)imidazole (R07404, EC 6.3.4.18). Catalysed by 5-(carboxyamino)imidazole ribonucleotide synthase: purK (B1917_1449).
(7) 5-Carboxyamino-1-(5-phospho-D-ribosyl)imidazole <=> 1-(5-Phospho-D-ribosyl)-5-amino-4-imidazolecarboxylate (R07405, EC 5.4.99.18). Catalysed by 5-(carboxyamino)imidazole ribonucleotide mutase: purE (B1917_1448).
(8) 1-(5-Phospho-D-ribosyl)-5-amino-4-imidazolecarboxylate <=> 1-(5'-Phosphoribosyl)-5-amino-4-(N-succinocarboxamide)-imidazole. ATP + 1-(5-Phospho-D-ribosyl)-5-amino-4-imidazolecarboxylate + L-Aspartate <=> ADP + Orthophosphate + 1-(5'-Phosphoribosyl)-5-amino-4-(N-succinocarboxamide)-imidazole (R04591, EC 6.3.2.6). Catalysed by phosphoribosylaminoimidazole-succinocarboxamide synthase: hemH (B1917_1443).
(9) 1-(5'-Phosphoribosyl)-5-amino-4-(N-succinocarboxamide)-imidazole <=> 1-(5'-Phosphoribosyl)-5-amino-4-imidazolecarboxamide. 1-(5'-Phosphoribosyl)-5-amino-4-(N-succinocarboxamide)-imidazole <=> Fumarate + 1-(5'-Phosphoribosyl)-5-amino-4-imidazolecarboxamide (R04559, EC 4.3.2.2). Catalysed by adenylosuccinate lyase: purB (B1917_0943).
(10) 1-(5'-Phosphoribosyl)-5-amino-4-imidazolecarboxamide => 1-(5'-Phosphoribosyl)-5-formamido-4-imidazolecarboxamide. 10-Formyltetrahydrofolate + 1-(5'-Phosphoribosyl)-5-amino-4-imidazolecarboxamide <=> Tetrahydrofolate + 1-(5'-Phosphoribosyl)-5-formamido-4-imidazolecarboxamide (R04560, EC 2.1.2.3). Catalysed by phosphoribosylaminoimidazolecarboxamide formyltransferase / IMP cyclohydrolase: purH (B1917_3192).
(11) 1-(5'-Phosphoribosyl)-5-formamido-4-imidazolecarboxamide <=> IMP. IMP + H2O <=> 1-(5'-Phosphoribosyl)-5-formamido-4-imidazolecarboxamide (R01127, EC 3.5.4.10). Catalysed by phosphoribosylaminoimidazolecarboxamide formyltransferase / IMP cyclohydrolase: purH.

## Reaction sequence 2
(1) IMP => Xanthosine 5'-phosphate. IMP + NAD+ + H2O <=> Xanthosine 5'-phosphate + NADH + H+ (R01130, EC 1.1.1.205). Catalysed by IMP dehydrogenase: guaB (B1917_1227).
(2) Xanthosine 5'-phosphate => GMP. ATP + Xanthosine 5'-phosphate + Ammonia <=> AMP + Diphosphate + GMP (R01230, EC 6.3.5.2). Catalysed by GMP synthase (glutamine-hydrolysing): B1917_2421, guaA (B1917_1228). Alternatively: ATP + Xanthosine 5'-phosphate + L-Glutamine + H2O <=> AMP + Diphosphate + GMP + L-Glutamate (R01231, EC 6.3.5.2). Catalysed by GMP synthase (glutamine-hydrolysing): B1917_2421, guaA.
(3) GMP <=> GDP. ATP + GMP <=> ADP + GDP (R00332, EC 2.7.4.8). Catalysed by guanylate kinase: gmk (B1917_1501).
(4) GDP <=> GTP. ATP + GDP <=> ADP + GTP (R00330, EC 2.7.4.6). Catalysed by nucleoside-diphosphate kinase: ndk (B1917_1985).

## Reaction sequence 3
(1) IMP => N6-(1,2-Dicarboxyethyl)-AMP. GTP + IMP + L-Aspartate <=> GDP + Orthophosphate + N6-(1,2-Dicarboxyethyl)-AMP (R01135, EC 6.3.4.4). Catalysed by adenylosuccinate synthase: purA (B1917_1971).
(2) N6-(1,2-Dicarboxyethyl)-AMP => AMP. N6-(1,2-Dicarboxyethyl)-AMP <=> Fumarate + AMP (R01083, EC 4.3.2.2). Catalysed by adenylosuccinate lyase: purB.
(3) AMP <=> ADP. ATP + AMP <=> 2 ADP (R00127, EC 2.7.4.3). Catalysed by adenylate kinase: adk (B1917_1083).
(4) ADP <=> ATP. ATP + NDP <=> ADP + Nucleoside triphosphate (R00331, EC 2.7.4.6). Catalysed by nucleoside-diphosphate kinase: ndk.

## Reaction sequence 4
(1) ADP => dADP. dADP + Thioredoxin disulfide + H2O <=> Thioredoxin + ADP (R02017, EC 1.17.4.1). Catalysed by ribonucleoside-diphosphate reductase alpha chain: nrdA (B1917_0851); ribonucleoside-diphosphate reductase beta chain: nrdB (B1917_0850).
(2) dADP <=> dATP. ATP + dADP <=> ADP + dATP (R01137, EC 2.7.4.6). Catalysed by nucleoside-diphosphate kinase: ndk.
(3) New starting compound: GDP => dGDP. dGDP + Thioredoxin disulfide + H2O <=> GDP + Thioredoxin (R02019, EC 1.17.4.1). Catalysed by ribonucleoside-diphosphate reductase alpha chain: nrdA; ribonucleoside-diphosphate reductase beta chain: nrdB.
(4) dGDP <=> dGTP. ATP + dGDP <=> ADP + dGTP (R01857, EC 2.7.4.6). Catalysed by nucleoside-diphosphate kinase: ndk.
(5) New starting compound: CDP => dCDP. dCDP + Thioredoxin disulfide + H2O <=> Thioredoxin + CDP (R02024, EC 1.17.4.1). Catalysed by ribonucleoside-diphosphate reductase alpha chain: nrdA; ribonucleoside-diphosphate reductase beta chain: nrdB.
(6) dCDP => dCTP. ATP + dCDP <=> ADP + dCTP (R02326, EC 2.7.4.6). Catalysed by nucleoside-diphosphate kinase: ndk.
(7) New starting compound: UDP => dUDP. dUDP + Thioredoxin disulfide + H2O <=> Thioredoxin + UDP (R02018, EC 1.17.4.1). Catalysed by ribonucleoside-diphosphate reductase alpha chain: nrdA; ribonucleoside-diphosphate reductase beta chain: nrdB.
(8) dUDP => dUTP. ATP + dUDP <=> ADP + dUTP (R02331, EC 2.7.4.6). Catalysed by nucleoside-diphosphate kinase: ndk.

## Reaction sequence 5 (genes listed for only part of it)
(1) AMP => IMP. Reaction R00181. No gene is listed for this step.
(2) IMP => Inosine. IMP + H2O <=> Inosine + Orthophosphate (R01126, EC 3.1.3.5). Catalysed by 5'-nucleotidase: B1917_0297; 5'/3'-nucleotidase: surE (B1917_2116).
(3) From the substrate of step 1: AMP => Adenosine. AMP + H2O <=> Adenosine + Orthophosphate (R00183, EC 3.1.3.5). Catalysed by 5'-nucleotidase: B1917_0297; 5'/3'-nucleotidase: surE.
(4) Adenosine => Inosine. Adenosine + H2O <=> Inosine + Ammonia (R01560, EC 3.5.4.4). Catalysed by purine-nucleoside/S-methyl-5'-thioadenosine phosphorylase / adenosine deaminase: B1917_2706.
(5) Inosine <=> Hypoxanthine. Inosine + Orthophosphate <=> Hypoxanthine + alpha-D-Ribose 1-phosphate (R01863, EC 2.4.2.1). Catalysed by purine-nucleoside/S-methyl-5'-thioadenosine phosphorylase / adenosine deaminase: B1917_2706.
(6) Hypoxanthine => Xanthine. Reaction R01768 or R01769. No gene is listed for this step.
(7) Xanthine => Urate. Reaction R02103 or R02107. No gene is listed for this step.

## Reaction sequence 6 (genes listed for only part of it)
(1) GMP => Guanosine. GMP + H2O <=> Guanosine + Orthophosphate (R01227, EC 3.1.3.5). Catalysed by 5'-nucleotidase: B1917_0297; 5'/3'-nucleotidase: surE.
(2) Guanosine <=> Guanine. Guanosine + Orthophosphate <=> Guanine + alpha-D-Ribose 1-phosphate (R02147, EC 2.4.2.1). Catalysed by purine-nucleoside/S-methyl-5'-thioadenosine phosphorylase / adenosine deaminase: B1917_2706.
(3) Guanine => Xanthine. Reaction R01676. No gene is listed for this step.
(4) Xanthine => Urate. Reaction R02103 or R02107. No gene is listed for this step.

## Further reactions
D-Ribose 5-phosphate => 5-Phospho-alpha-D-ribose 1-diphosphate. ATP + D-Ribose 5-phosphate <=> AMP + 5-Phospho-alpha-D-ribose 1-diphosphate (R01049, EC 2.7.6.1). Catalysed by ribose-phosphate pyrophosphokinase: prsA (B1917_0698).
1-(5'-Phosphoribosyl)-5-amino-4-imidazolecarboxamide <=> 5-Amino-4-imidazolecarboxyamide. 1-(5'-Phosphoribosyl)-5-amino-4-imidazolecarboxamide + Diphosphate <=> 5-Amino-4-imidazolecarboxyamide + 5-Phospho-alpha-D-ribose 1-diphosphate (R04378, EC 2.4.2.7). Catalysed by adenine phosphoribosyltransferase: apt (B1917_0268).
AMP => Adenine. AMP + H2O <=> Adenine + D-Ribose 5-phosphate (R00182, EC 3.2.2.4). Catalysed by AMP nucleosidase: amn (B1917_1506).
dAMP <=> dADP. ATP + dAMP <=> ADP + dADP (R01547, EC 2.7.4.3). Catalysed by adenylate kinase: adk.
dAMP <=> Deoxyadenosine. dAMP + H2O <=> Deoxyadenosine + Orthophosphate (R02088, EC 3.1.3.5). Catalysed by 5'-nucleotidase: B1917_0297; 5'/3'-nucleotidase: surE.
AMP <=> Adenine. AMP + Diphosphate <=> Adenine + 5-Phospho-alpha-D-ribose 1-diphosphate (R00190, EC 2.4.2.7). Catalysed by adenine phosphoribosyltransferase: apt.
Adenosine <=> AMP. ATP + Adenosine <=> ADP + AMP (R00185, EC 2.7.1.20). Catalysed by adenosine kinase: B1917_0841.
Adenosine <=> Adenine. Adenosine + Orthophosphate <=> Adenine + alpha-D-Ribose 1-phosphate (R01561, EC 2.4.2.1). Catalysed by purine-nucleoside/S-methyl-5'-thioadenosine phosphorylase / adenosine deaminase: B1917_2706.
Xanthosine 5'-phosphate => Xanthosine. Xanthosine 5'-phosphate + H2O <=> Xanthosine + Orthophosphate (R02719, EC 3.1.3.5). Catalysed by 5'-nucleotidase: B1917_0297; 5'/3'-nucleotidase: surE.
Urea => HCO3- + Ammonia. Urea + 2 H2O <=> HCO3- + 2 Ammonia (R13420, EC 3.5.1.5). Catalysed by urease subunit alpha: ureC (B1917_0653); urease subunit beta: ureB (B1917_0652); urease subunit gamma: ureA (B1917_0650).
P1,P4-Bis(5'-adenosyl)tetraphosphate => ADP. P1,P4-Bis(5'-adenosyl)tetraphosphate + H2O <=> 2 ADP (R00125, EC 3.6.1.41). Catalysed by bis(5'-nucleosyl)-tetraphosphatase (symmetrical): apaH (B1917_0326).
ATP => 3',5'-Cyclic AMP. ATP <=> 3',5'-Cyclic AMP + Diphosphate (R00089, EC 4.6.1.1). Catalysed by bifunctional hemolysin/adenylate cyclase: cyaA (B1917_3063).
3',5'-Cyclic AMP => AMP. 3',5'-Cyclic AMP + H2O <=> AMP (R00191, EC 3.1.4.53). Catalysed by 3',5'-cyclic-AMP phosphodiesterase: B1917_3759, B1917_0128.
dGTP => dGMP. dGTP + H2O <=> dGMP + Diphosphate (R01855, EC 3.6.1.-). Catalysed by XTP/dITP diphosphohydrolase: B1917_1516.
dGMP <=> Deoxyguanosine. dGMP + H2O <=> Deoxyguanosine + Orthophosphate (R01968, EC 3.1.3.5). Catalysed by 5'-nucleotidase: B1917_0297; 5'/3'-nucleotidase: surE.
dGMP <=> dGDP. ATP + dGMP <=> ADP + dGDP (R02090, EC 2.7.4.8). Catalysed by guanylate kinase: gmk.
N6-Succino-2-amino-2'-deoxyadenylate => dZMP. N6-Succino-2-amino-2'-deoxyadenylate <=> dZMP + Fumarate (R12851, EC 4.3.2.2). Catalysed by adenylosuccinate lyase: purB.
dZMP => dZDP. dZMP + ATP <=> dZDP + ADP (R12852, EC 2.7.4.8). Catalysed by guanylate kinase: gmk.
dZDP => dZTP. dZDP + ATP <=> dZTP + ADP (R12853, EC 2.7.4.6). Catalysed by nucleoside-diphosphate kinase: ndk.
dGTP => Deoxyguanosine. dGTP + H2O <=> Deoxyguanosine + Triphosphate (R01856, EC 3.1.5.1). Catalysed by dGTPase: B1917_3669.
GTP => Guanosine 3'-diphosphate 5'-triphosphate. ATP + GTP <=> AMP + Guanosine 3'-diphosphate 5'-triphosphate (R00429, EC 2.7.6.5). Catalysed by GTP pyrophosphokinase: relA (B1917_3367); GTP diphosphokinase / guanosine-3',5'-bis(diphosphate) 3'-diphosphatase: spoT (B1917_1499).
Guanosine 3'-diphosphate 5'-triphosphate <=> Guanosine 3',5'-bis(diphosphate). Guanosine 3'-diphosphate 5'-triphosphate + H2O <=> Guanosine 3',5'-bis(diphosphate) + Orthophosphate (R03409, EC 3.6.1.11, 3.6.1.40). Catalysed by exopolyphosphatase / guanosine-5'-triphosphate,3'-diphosphate pyrophosphatase: ppx (B1917_2773).
Guanosine 3',5'-bis(diphosphate) <=> GDP. Guanosine 3',5'-bis(diphosphate) + H2O <=> GDP + Diphosphate (R00336, EC 3.1.7.2). Catalysed by GTP diphosphokinase / guanosine-3',5'-bis(diphosphate) 3'-diphosphatase: spoT.
IDP <=> ITP. ATP + IDP <=> ADP + ITP (R00722, EC 2.7.4.6). Catalysed by nucleoside-diphosphate kinase: ndk.
ITP => IMP. ITP + H2O <=> IMP + Diphosphate (R00720, EC 3.6.1.66). Catalysed by XTP/dITP diphosphohydrolase: B1917_1516.
ADP-ribose => D-Ribose 5-phosphate. ADP-ribose + H2O <=> AMP + D-Ribose 5-phosphate (R01054, EC 3.6.1.13, 3.6.1.-). Catalysed by ADP-ribose diphosphatase: B1917_2661.
alpha-D-Ribose 1-phosphate <=> D-Ribose 5-phosphate (R01057, EC 5.4.2.2). Catalysed by phosphomannomutase / phosphoglucomutase: pgm (B1917_1743), pgm (B1917_0681).
XTP => Xanthosine 5'-phosphate. XTP + H2O <=> Xanthosine 5'-phosphate + Diphosphate (R02720, EC 3.6.1.66). Catalysed by XTP/dITP diphosphohydrolase: B1917_1516.
dIDP <=> dITP. ATP + dIDP <=> ADP + dITP (R03530, EC 2.7.4.6). Catalysed by nucleoside-diphosphate kinase: ndk.
dITP => 2'-Deoxyinosine 5'-phosphate. dITP + H2O <=> 2'-Deoxyinosine 5'-phosphate + Diphosphate (R03531, EC 3.6.1.66). Catalysed by XTP/dITP diphosphohydrolase: B1917_1516.
3'-AMP => Adenosine. 3'-AMP + H2O <=> Adenosine + Orthophosphate (R01562, EC 3.1.3.6). Catalysed by 5'/3'-nucleotidase: surE.
Guanosine 3'-phosphate => Guanosine. Guanosine 3'-phosphate + H2O <=> Guanosine + Orthophosphate (R02148, EC 3.1.3.6). Catalysed by 5'/3'-nucleotidase: surE.
Sulfate => Adenylyl sulfate. ATP + Sulfate <=> Diphosphate + Adenylyl sulfate (R00529, EC 2.7.7.4). Catalysed by sulfate adenylyltransferase subunit 2: cysD (B1917_2877).

Name of this pathway: Purine metabolism - Bordetella pertussis B1917
KEGG pathway bpet00230
Class: Metabolism > Nucleotide metabolism

## Modules complete in this genome
De novo purine biosynthesis, PRPP + glutamine => IMP (M00048)
Adenine ribonucleotide biosynthesis, IMP => ADP,ATP (M00049)
Guanine ribonucleotide biosynthesis, IMP => GDP,GTP (M00050)
Deoxyribonucleotide biosynthesis, ADP/GDP/CDP/UDP => dATP/dGTP/dCTP/dUTP (M00053)
PRPP biosynthesis, ribose-5P => PRPP (M00005)
